B_eggerthii (behzadk/ParaGEM), a genome-scale metabolic model of an organism or community that the file does not name: subsystems with one or two reactions
The model file names no subsystems; reactions are grouped by the subsystem or pathway that their identifiers have in BiGG, VMH, KEGG or MetaCyc, so a group may be only a fragment of its pathway.

Ubiquinone and other terpenoid-quinone biosynthesis
- 2-Oxoglutarate + H+ + Isochorismate → 2-Succinyl-6-hydroxy-2,4-cyclohexadiene-1-carboxylate + CO2 + Pyruvate in the cytosol. 2 succinyl 6 hydroxy 2 4 cyclohexadiene 1 carboxylate synthase (EC 2.2.1.9, 2.5.1.64, 4.1.1.71), encoded by EEC53007_1.

PHAs Metabolism
- (R)-3-Hydroxydecanoyl-[acyl-carrier protein] + CoA ⇌ Acyl carrier protein + (R)-Hydroxydecanoyl-CoA in the cytosol. 3 Hydroxyacyl ACPCoA Transacylase, no gene assigned.
- 3-Oxodecanoyl-CoA + H+ + NADPH ⇌ NADP+ + (R)-Hydroxydecanoyl-CoA in the cytosol. 3R  3 Hydroxyacyl CoANADP oxidoreductase (EC 1.1.1.36), no gene assigned.

Pentose and glucuronate interconversions
- 2 H2O + Alpha-L-Arabinan (3 subunits) → 3 L-Arabinose in the extracellular space. Alpha-N-arabinofuranosidase, encoded by EEC54395_1.

Aminosugars metabolism
- N-Acetyl-D-glucosamine 6-phosphate ⇌ N-Acetyl-D-glucosamine 1-phosphate in the cytosol. Phosphoacetylglucosamine mutase (EC 5.4.2.3), no gene assigned.

Propanoate metabolism
- ATP + CoA + Propionate (n-C3:0) → AMP + Propanoyl-CoA + Diphosphate in the cytosol. Acetyl-CoA synthase (propionate) (EC 6.2.1.17), encoded by EEC52127_1.

Nucleotides
- DAMP + DATP ⇌ 2 DADP in the cytosol. Adenylate kinase (d form), encoded by EEC54847_1.
- ATP + H+ + Sulfate → Adenosine 5'-phosphosulfate + Diphosphate in the cytosol. Sulfate adenylyltransferase (EC 2.7.7.4), encoded by EEC54136_1 and EEC54137_1.

Coenzymes and prosthetic groups
- 5-amino-1-(5-phospho-D-ribosyl)imidazole + H2O → 4-Amino-5-hydroxymethyl-2-methylpyrimidine + Glycolaldehyde + 0.5 O2 + Phosphate in the cytosol. 4 amino 5 hydroxymethyl 2 methylpyrimidine synthetase, encoded by EEC53061_1.

IMP Biosynthesis
- 5-amino-1-(5-phospho-D-ribosyl)imidazole + CO2 ⇌ 5-amino-1-(5-phospho-D-ribosyl)imidazole-4-carboxylate + H+ in the cytosol. Phosphoribosylaminoimidazole carboxylase (EC 4.1.1.21), encoded by EEC52687_1.

Tryptophan metabolism
- H2O + NAD+ + Indole 3 acetaldehyde → 2 H+ + NADH + Indole 3 acetate in the cytosol. Aldehyde dehydrogenase (indole-3-acetaldehyde, NAD) (EC 1.2.1.3), no gene assigned.

Purine metabolism
- Allantoin [extracellular space] + H+ [extracellular space] ⇌ Allantoin [cytosol] + H+ [cytosol]. Allantoin transport in via proton symport, no gene assigned.

Phenylalanine, tyrosine and tryptophan biosynthesis
- Chorismate + Ammonium → Anthranilate + H+ + H2O + Pyruvate in the cytosol. Anthranilate synthase 2 (EC 4.1.3.27), encoded by EEC54058_1 and EEC54059_1.

ATP-driven transport
- ATP [cytosol] + H2O [cytosol] + L-Arginine [extracellular space] → ADP [cytosol] + L-Arginine [cytosol] + H+ [cytosol] + Phosphate [cytosol]. L-arginine transport via ABC system (EC 3.6.3.21), no gene assigned.

Alanine, aspartate and glutamate metabolism
- L-Aspartate + H+ → L-Alanine + CO2 in the cytosol. Aspartate 4-decarboxylase (EC 4.1.1.12), encoded by EEC53663_1.
- Pyruvate + L-Serine ⇌ L-Alanine + Hydroxypyruvate in the cytosol. Serine-pyruvate aminotransferase (EC 2.6.1.51), no gene assigned.

Alternate Carbon and Nitrogen source, Amines and Polyamines Metabolism
- Betaine aldehyde + H2O + NADP+ → Glycine betaine + 2 H+ + NADPH in the cytosol. Betaine-aldehyde dehydrogenase (EC 1.2.1.8), no gene assigned.
- H2O + Choline sulfate → Choline + H+ + Sulfate in the cytosol. CHOLINE-SULFATASE-RXN (EC 3.1.6.6), encoded by EEC55609_1.

Cellulose Metabolism
- 2 H2O + Cellulose (n=6 repeating units) → 3 Cellobiose in the cytosol. Celluase, no gene assigned.

Other function
- Choline + FAD → Betaine aldehyde + FADH2 in the cytosol. Choline dehydrogenase  FAD dependent (EC 1.1.99.1), encoded by EEC52539_1.

Secondary transporters
- H+ [extracellular space] + Chorismate [extracellular space] ⇌ Chorismate [cytosol] + H+ [cytosol]. Chorismate transport inout via proton symport, no gene assigned.
- H+ [extracellular space] + D-Sorbitol [extracellular space] → H+ [cytosol] + D-Sorbitol [cytosol]. D sorbitol transport in via proton symport, encoded by EEC52070_1.

Folate biosynthesis
- Dihydroneopterin → Glycolaldehyde + 2 Amino 4 hydroxy 6 hydroxymethyl 7 8 dihydropteridine in the cytosol. Dihydroneopterin aldolase, encoded by EEC52323_1.
- Chorismate + Ammonium → 4-amino-4-deoxychorismate + H2O in the cytosol. PABB (EC 2.6.1.85), encoded by EEC54905_1.

Riboflavin metabolism
- GTP + 3 H2O → Formate + 2 H+ + Diphosphate + 2 5 Diamino 6 hydroxy 4 5 phosphoribosylamino pyrimidine in the cytosol. GTP cyclohydrolase II, encoded by EEC52097_1.
- H+ + H2O + 2 5 Diamino 6 hydroxy 4 5 phosphoribosylamino pyrimidine → 5-Amino-6-(5'-phosphoribosylamino)uracil + Ammonium in the cytosol. Diaminohydroxyphosphoribosylaminopyrimidine deaminase, encoded by EEC52215_1.

Pyrimidine catabolism
- 5,6-dihydrouracil + NADP+ ⇌ H+ + NADPH + Uracil in the cytosol. Dihydrouracil dehydrogenase (NADP) (EC 1.3.1.2), encoded by EEC53941_1.

Respiratory chain
- NADP+ + Reduced ferredoxin ⇌ H+ + NADPH + Oxidized ferredoxin in the cytosol. FRDO (EC 1.18.1.2), encoded by EEC52768_1 and EEC52769_1.
- D-Lactate + Menaquinone 6 → Pyruvate + Menaquinol 6 in the cytosol. LDH D1, encoded by EEC53958_1.

Glycine, serine and threonine metabolism
- Glycine + H+ + Lipoylprotein → CO2 + S Aminomethyldihydrolipoylprotein in the cytosol. Glycine-cleavage complex (EC 1.4.4.2), no gene assigned.

One carbon pool by folate
- 5,6,7,8-Tetrahydrofolate + S Aminomethyldihydrolipoylprotein → 5,10-Methylenetetrahydrofolate + Ammonium + Dihydrolipolprotein in the cytosol. Glycine cleavage complex (EC 2.1.2.10), encoded by EEC54337_1 or (EEC52686_1 and EEC54337_1).

Glucan Metabolism
- 3 H2O + Beta-1,3/1,4-glucan (Barley, n=4, Glc beta1->3,4 Glc) → 4 D-Glucose in the cytosol. Glucan hydrolysis by beta-1,4- and beta-1,3 glucosidase, encoded by EEC52123_1.
- 5 H2O + Beta-1,3/1,4-glucan (Barley, n=6, Glc beta1->3,4 Glc) → 6 D-Glucose in the cytosol. Glucan hydrolysis by beta-1,4- and beta-1,3 glucosidase, encoded by EEC52123_1.

DGLU transport
- H+ [extracellular space] + D-Glutamate [extracellular space] → D-Glutamate [cytosol] + H+ [cytosol]. D glutamate transport in via proton symport, no gene assigned.

Glyoxylate Metabolism
- ATP + (R)-Glycerate → 3-Phospho-D-glycerate + ADP + H+ in the cytosol. Glycerate kinase (EC 2.7.1.31), encoded by EEC53538_1.

Glycogen Metabolism
- 1124 H2O + Glycogen (n=1500 repeat units) (glc alpha 1,4/6 glc) → 750 D-Glucose + 375 Maltose in the extracellular space. Glycogen hydrolysis by samylases, encoded by EEC53823_1.

Calvin cycle/Pentose phosphate pathway
- (R)-S-Lactoylglutathione ⇌ Reduced glutathione + Methylglyoxal in the cytosol. Glyoxalase I; Ni-dependent (EC 4.4.1.5), encoded by EEC54110_1.

Tyrosine metabolism
- 2-Hydroxyhepta-2-4-dienedioate ⇌ 2-Oxohept-3-ene-1,7-dioate in the cytosol. 2-hydroxyhepta-2,4-diene-1,7-dioate isomerase, encoded by EEC55678_1.

Lipids
- Acetyl-CoA + 17 H+ + 6 Malonyl-CoA + 12 NADPH → 6 CO2 + 7 CoA + 5 H2O + 12 NADP+ + Tetradecanoate (n-C14:0) in the cytosol. B-ketoacyl synthetase (n-C14:0) (EC 2.3.1.41), encoded by EEC52435_1 and EEC55639_1.

Fatty acid elongation
- Acetyl-CoA + 20 H+ + 7 Malonyl-CoA + 14 NADPH → 7 CO2 + 8 CoA + 6 H2O + Hexadecanoate (n-C16:0) + 14 NADP+ in the cytosol. B-ketoacyl synthetase (palmitate, n-C16:0) (EC 2.3.1.85), encoded by EEC52435_1 and EEC55639_1.

Carbohydrates and related molecules
- 3 H2O + Alpha L Arabinan → 3 L-Arabinose in the extracellular space. Alpha N arabinofuranosidase, encoded by EEC54381_1.
- Beta D glucose 6 phosphate ⇌ Beta D Glucose 1 phosphate in the cytosol. B phosphoglucomutase (EC 5.4.2.6), no gene assigned.

Laminarine Metabolism
- H2O + Laminaribiose → 2 D-Glucose in the cytosol. Laminaribiase, encoded by EEC52123_1.

Terpenoid backbone biosynthesis
- 2-C-methyl-D-erythritol 2,4-cyclodiphosphate + NADPH → 1-hydroxy-2-methyl-2-(E)-butenyl 4-diphosphate + H2O + NADP+ in the cytosol. 2C-methyl-D-erythritol 2,4 cyclodiphosphate dehydratase, encoded by EEC52688_1.

Inositol phosphate metabolism
- D-Glucose 6-phosphate → 1D-myo-Inositol 1-phosphate in the cytosol. Myo Inositol 1 phosphate synthase (EC 5.5.1.4), encoded by EEC53666_1.

Membrane bioenergetics
- H+ + NADH + Menaquinone 7 → NAD+ + Menaquinol 7 in the cytosol. NADH dehydrogenase  Menaquinone 7  no proton, encoded by EEC53090_1.
- 2 H+ [cytosol] + Nitrate [cytosol] + Menaquinol 7 [cytosol] → H2O [cytosol] + Nitrite [cytosol] + 2 H+ [extracellular space] + Menaquinone 7 [cytosol]. Nitrate reductase, no gene assigned.

Biomass and maintenance functions
- ATP + H2O → ADP + H+ + Phosphate in the cytosol. Nucleoside-triphosphatase (ATP) (EC 3.6.4.9), encoded by EEC52361_1 or EEC53231_1 or EEC54875_1 or EEC54935_1.
- ATP + H2O → ADP + H+ + Phosphate in the cytosol. ATP maintenance requirement (EC 3.6.1.15, 3.6.1.3, 3.6.1.5), spontaneous (no gene).

Valine, leucine and isoleucine degradation
- (S)-3-Methyl-2-oxopentanoate + CoA + NAD+ → CO2 + NADH + 2-Methylbutanoyl-CoA in the cytosol. 2-oxoisovalerate dehydrogenase (acylating; 3-methyl-2-oxopentanoate) (EC 1.2.1.25), no gene assigned.

Gluconeogenesis
- H+ + Pyruvate + Lipoamide → CO2 + S-Acetyldihydrolipoamide in the cytosol. Pyruvate dehydrogenase (lipoamide) (EC 1.2.4.1), encoded by EEC55303_1.
- CoA + S-Acetyldihydrolipoamide ⇌ Acetyl-CoA + Dihydrolipoamide in the cytosol. Pyruvate dehydrogenase (dihydrolipoamide) reversible (EC 2.3.1.12), no gene assigned.

Respiration
- ATP + Diphosphate → ADP + Inorganic triphosphate in the cytosol. Polyphosphate kinase, encoded by EEC55313_1.
- ATP + Phosphate → ADP + Diphosphate in the cytosol. Polyphosphate kinase, encoded by EEC55313_1.

Vitamin B6 metabolism
- O2 + Pyridoxine → Hydrogen peroxide + Pyridoxal in the cytosol. Pyridoxine oxidase (EC 1.4.3.5), encoded by EEC53461_1.

Pyridoxine Metabolism
- 2 Hydrogen peroxide + Pyridoxamine → 2 H2O + Ammonium + 0.5 O2 + Pyridoxal in the cytosol. Pyridoxal oxidase (EC 1.4.3.5), encoded by EEC53461_1.

Raffinose Metabolism
- H2O + Raffinose → D-Fructose + Melibiose in the cytosol. Raffinose hydrolyzing enzyme (EC 3.2.1.26), encoded by EEC52997_1.

Glycogen and sucrose metabolism
- D-Fructose 6-phosphate + UDPglucose → H+ + Sucrose 6-phosphate + UDP in the cytosol. Sucrose phosphate synthase (EC 2.4.1.14), encoded by EEC54045_1.
- H2O + Sucrose 6-phosphate → Phosphate + Sucrose in the cytosol. Sucrose-phosphate phosphatase (EC 3.1.3.24), no gene assigned.

Glyoxylate and dicarboxylate metabolism
- Glyoxylate + L-Serine ⇌ Glycine + Hydroxypyruvate in the cytosol. Serine-glyoxilate aminotransferase (EC 2.6.1.45), no gene assigned.

Oxidoreduction of electron transfer metabolites
- H+ + NADPH + Succinyl-CoA ⇌ CoA + NADP+ + Succinic semialdehyde in the cytosol. Succinyl-coA reductase (NADPH) (EC 1.2.1.76), no gene assigned.

FUM transport
- Succinate [cytosol] + Fumarate [extracellular space] ⇌ Fumarate [cytosol] + Succinate [extracellular space]. Succinate:fumarate antiporter, encoded by EEC54097_1.

Sulfur metabolism
- 8 H+ + Sulfite + 3 Ferredoxin (reduced form 4:2) → 3 H2O + Hydrogen sulfide + 3 Ferredoxin (oxidized form 4:2) in the cytosol. Sulfite reductase (ferredoxin dependent), no gene assigned.

Lipopolysaccharide biosynthesis
- DTDP-L-rhamnose + NADP+ ⇌ DTDP-4-dehydro-6-deoxy-L-mannose + H+ + NADPH in the cytosol. DTDP-4-dehydrorhamnose reductase (EC 1.1.1.133), encoded by EEC53897_1.

Cofactor and Prosthetic Group Metabolism
- Hydrogen peroxide + Reduced thioredoxin → 2 H2O + Oxidized thioredoxin in the cytosol. Hydrogen peroxide reductase (thioredoxin) (EC 1.11.1.16), encoded by (EEC53226_1 and EEC53687_1) or (EEC53226_1 and EEC54892_1).